One subsystem of 1262911.0 (lanl/friendlyNets), a genome-scale metabolic model of Oscillibacter sp. CAG:241: 14 reactions and 3 genes.
The model file names no subsystems; reactions are grouped by the subsystem or pathway that their identifiers have in BiGG, VMH, KEGG or MetaCyc, so a group may be only a fragment of its pathway.

- tRNA-Glu + ATP + L-Glutamate → L-Glutamyl-tRNA-Glu + PPi + AMP + H+ in the cytosol. L-Glutamate:tRNA(Glu) ligase (AMP-forming) (EC 6.1.1.17, 6.1.1.24), encoded by CDB27676.1 or CDB27676.1.
- Dimethylbenzimidazole + Nicotinate ribonucleotide ⇌ H+ + Niacin + alpha-Ribazole 5'-phosphate in the cytosol. Nicotinate-nucleotide:dimethylbenzimidazole phospho-D-ribosyltransferase (EC 2.4.2.21), encoded by CDB26265.1.
- alpha-Ribazole 5'-phosphate + H2O → alpha-Ribazole + Phosphate in the cytosol. alpha-ribazole 5-phosphate phosphatase (EC 3.1.3.73), encoded by CDB24893.1.
- alpha-Ribazole + Adenosylcobinamide-GDP → H+ + GMP + Calomide in the cytosol. Adenosylcobalamin 5'-phosphate synthase (EC 2.7.8.26), no gene assigned.
- 2 5-Aminolevulinate → 2 H2O + H+ + Porphobilinogen in the cytosol. 5-aminolevulinate hydro-lyase (adding 5-aminolevulinate and cyclizing; porphobilinogen-forming) (EC 4.2.1.24), no gene assigned.
- 4 Porphobilinogen + H2O → Hydroxymethylbilane + 4 NH3 in the cytosol. porphobilinogen:(4-[2-carboxyethyl]-3-[carboxymethyl]pyrrol-2-yl)methyltransferase (hydrolysing) (EC 2.5.1.61, 4.3.1.8), no gene assigned.
- Hydroxymethylbilane → UroporphyrinogenIII + H2O in the cytosol. Hydroxymethylbilane hydro-lyase(cyclizing) (EC 4.2.1.75), no gene assigned.
- 2 S-Adenosyl-L-methionine + UroporphyrinogenIII → 2 S-Adenosyl-homocysteine + H+ + Precorrin 2 in the cytosol. S-Adenosyl-L-methionine:uroporphyrin-III C-methyltransferase (EC 2.1.1.107), no gene assigned.
- Precorrin 2 + NAD → Sirohydrochlorin + NADH + 2 H+ in the cytosol. S-Adenosyl-L-methionine:uroporphyrin-III C-methyltransferase (EC 1.3.1.76), no gene assigned.
- Sirohydrochlorin + Fe2+ → 2 H+ + Siroheme in the cytosol. S-Adenosyl-L-methionine:uroporphyrin-III C-methyltransferase (EC 4.99.1.4), no gene assigned.
- ATP + H+ + Cobinamide → Triphosphate + Adenosyl cobinamide in the cytosol. ATP:cobinamide Cobeta-adenosyltransferase (EC 2.5.1.17), no gene assigned.
- Adenosyl cobinamide + ATP → Adenosyl cobinamide phosphate + ADP + H+ in the cytosol. Adenosyl cobinamide kinase (EC 2.7.1.156), no gene assigned.
- GTP + Adenosyl cobinamide phosphate → Adenosylcobinamide-GDP + PPi + H+ in the cytosol. Adenosyl cobinamide phosphate guanyltransferase (EC 2.7.7.62), no gene assigned.
- NAD + 7(1)-Hydroxychlorophyll a → NADH + H+ + Chlorophyll b in the cytosol. 7(1)-hydroxychlorophyll-a:NAD+ oxidoreductase (EC 1.1.1.294), no gene assigned.

Subsystem: Porphyrin and chlorophyll metabolism